471189.9 (emmamglass/ProbioticsAndWomensHealth): Alanine, aspartate and glutamate metabolism
Organism: Gordonibacter pamelaeae
14 reactions and 30 genes.
The model file names no subsystems; reactions are grouped by the subsystem or pathway that their identifiers have in BiGG, VMH, KEGG or MetaCyc, so a group may be only a fragment of its pathway.
Gene identifiers with a prefix, such as tna:CTN_1319, appear to be sequence matches in KEGG and can belong to other species.

1. 1-Pyrroline-5-Carboxylate Dehydrogenase, EC 1.5.1.12
   2 H2O + NAD + 1-Pyrroline-5-carboxylate ⇌ NADH + L-Glutamate + H+  (cytosol)

2. 2-oxoglutarate-glutamate aminotransferase, EC 2.6.1.1
   2-Oxoglutarate + L-Aspartate ⇌ L-Glutamate + Oxaloacetate  (cytosol)
   Genes: tna:CTN_1319 or gpa:GPA_25850

3. GOGAT, EC 1.4.1.13
   NADP + 2 L-Glutamate ⇌ NADPH + 2-Oxoglutarate + L-Glutamine + H+  (cytosol)
   Genes: cex:CSE_04160 or clj:CLJU_c37240 or bbay:A4V04_07485 or sutt:SUTMEG_07630 or tcu:Tcur_2866 or rev:HUE57_11660 or fva:FV113G1_18060 or ele:Elen_2781

4. Glutamate Dehydrogenase 2, EC 1.4.1.3, 1.4.1.4
   H2O + NADP + L-Glutamate ⇌ NADPH + NH3 + 2-Oxoglutarate + H+  (cytosol)
   Genes: cex:CSE_04160 or clj:CLJU_c37240 or gpa:GPA_05320 or bbay:A4V04_07485 or sutt:SUTMEG_07630 or tcu:Tcur_2866 or rev:HUE57_11660 or fva:FV113G1_18060 or ele:Elen_2781

5. Gaba Transaminase, EC 2.6.1.19
   2-Oxoglutarate + GABA ⇌ 4-Oxobutanoate + L-Glutamate  (cytosol)
   Genes: csq:CSCA_0861

6. ALT, EC 2.6.1.2
   2-Oxoglutarate + L-Alanine ⇌ Pyruvate + L-Glutamate  (cytosol)
   Genes: lrn:CMV25_06685

7. Glucosamine--Fructose-6-Phosphate Aminotransferase (Isomerizing), EC 2.6.1.16
   L-Glutamine + D-fructose-6-phosphate ⇌ L-Glutamate + D-Glucosamine phosphate  (cytosol)
   Genes: gpa:GPA_24990

8. Glutamate-Ammonia Ligase, EC 6.3.1.2
   ATP + NH3 + L-Glutamate → ADP + Phosphate + L-Glutamine + H+  (cytosol)
   Genes: gpa:GPA_10780 or gpa:GPA_02120 or ele:Elen_2016

9. GLUN, EC 3.5.1.2, 3.5.1.38, 6.3.5.4
   H2O + L-Glutamine → NH3 + L-Glutamate  (cytosol)
   Genes: hht:F506_08165 or gpa:GPA_33210 or ddn:DND132_2441 or haxi:HAALTHF_04080n or ctc:CTC_01706 or eyy:EGYY_14690

10. GLUDC, EC 4.1.1.15
   L-Glutamate + H+ → CO2 + GABA  (cytosol)
   Genes: gpa:GPA_26020

11. AS, EC 6.3.5.4
   H2O + ATP + L-Aspartate + L-Glutamine → PPi + AMP + L-Glutamate + 2 H+ + L-Asparagine  (cytosol)
   Genes: pdx:Psed_1849 or gpa:GPA_32370 or gpa:GPA_21350

12. ASNN, EC 3.5.1.1, 3.5.1.38
   L-Asparagine + H2O → NH3 + L-Aspartate  (cytosol)
   Genes: hht:F506_08165 or lec:LGMK_02530

13. ARGSS, EC 6.3.4.5
   ATP + L-Aspartate + Citrulline → PPi + AMP + 2 H+ + L-Argininosuccinate  (cytosol)
   Genes: gpa:GPA_00950

14. 2-(Nomega-L-arginino)succinate arginine-lyase (fumarate-forming), EC 4.3.2.1
   L-Argininosuccinate ⇌ L-Arginine + Fumarate  (cytosol)
   Genes: ele:Elen_2338